# Triacylglycerol metabolism TG(10:0/10:0/27:0) (PW007740)

Organism: Saccharomyces cerevisiae S288C
Source: YMDB

## Proteins
Diacylglycerol O-acyltransferase 1 (DGA1, YOR245C, Q08650); Probable 1-acyl-sn-glycerol-3-phosphate acyltransferase (SLC1, YDL052C, P33333); Glycerol-3-phosphate O-acyltransferase 1 (GPT1, YBL011W, P32784); Glycerol-3-phosphate O-acyltransferase 2 (GPT2, YKR067W, P36148); Lysophospholipid acyltransferase (ALE1, YOR175C, Q08548); CTP-dependent diacylglycerol kinase 1 (DGK1, YOR311C, Q12382); Sterol esterase TGL1 (TGL1, YKL140W, P34163); Lipase 2 (TGL2, YDR058C, P54857); Lipase 3 (TGL3, YMR313C, P40308); Lipase 5 (TGL5, YOR081C, Q12043); Lipase 4 (TGL4, YKR089C, P36165); Monoglyceride lipase (YJU3, YKL094W, P28321); Phosphatidic acid phosphohydrolase 1 (PAH1, YMR165C, P32567); Lysophosphatidic acid:oleoyl-CoA acyltransferase 1 (LOA1, YPR139C, Q06508)

## Metabolites
Coenzyme A; CDP; Palmitic acid; Glycerol 3-phosphate; Cytidine triphosphate; Glycerol; cerotic acid; hydron; water; phosphate; PA(16:0/16:1(9Z)); DG(10:0/10:0/0:0); LPA(10:0/0:0); MG(27:0/0:0/0:0); PA(10:0/10:0); TG(10:0/10:0/27:0)

## Reactions of these enzymes among the pathway's metabolites
1. DG(10:0/10:0/0:0) + Cytidine triphosphate => PA(10:0/10:0) + hydron + CDP; enzyme: CTP-dependent diacylglycerol kinase 1 (DGK1)
2. PA(10:0/10:0) + water => DG(10:0/10:0/0:0) + phosphate; enzyme: Phosphatidic acid phosphohydrolase 1 (PAH1)
3. DG(10:0/10:0/0:0) + water => hydron + Palmitic acid + MG(27:0/0:0/0:0); enzyme: Lipase 3 (TGL3)
4. MG(27:0/0:0/0:0) + water => Palmitic acid + hydron + Glycerol; enzyme: Monoglyceride lipase (YJU3)